# Cardiolipin Biosynthesis CL(14:0/20:3(11Z,14Z,17Z)/16:0/16:1(9Z)) (SMP0201874)

Organism: Homo sapiens
Category: Metabolic

## Reactions among these elements
1. Dihydroxyacetone phosphate + NADH => Glycerol 3-phosphate + NAD; catalyst: Glycerol-3-phosphate dehydrogenase [NAD(+)], cytoplasmic (GPD1)
2. Tetradecanoyl-CoA  + Glycerol 3-phosphate => Coenzyme A + LysoPA(14:0/0:0); catalyst: Glycerol-3-phosphate acyltransferase (GPAM), glycerol-3-phosphate acyltransferase

## Proteins
Glycerol-3-phosphate dehydrogenase [NAD(+)], cytoplasmic (GPD1, P21695); 1-Acyl-sn-glycerol-3-phosphate acyltransferase epsilon (AGPAT5, Q9NUQ2); Phosphatidate cytidylyltransferase 2 (CDS2, O95674); CDP-diacylglycerol--glycerol-3-phosphate 3-phosphatidyltransferase, mitochondrial (PGS1, Q32NB8); Phosphatidylglycerophosphatase and protein-tyrosine phosphatase 1 (PTPMT1, Q8WUK0); Cardiolipin synthase (CRLS1, Q9UJA2); Glycerol-3-phosphate acyltransferase

## Genes in the diagram
GPAM

## Metabolites
CDP-DG(16:0/16:1(9Z)); Coenzyme A; Cytidine monophosphate; Cytidine triphosphate; Dihydroxyacetone phosphate; Eicosatrienoyl-CoA; Glycerol 3-phosphate; Hydrogen Ion; LysoPA(14:0/0:0); NAD; NADH; PG(16:0/16:0); Phosphate; Pyrophosphate; Tetradecanoyl-CoA ; Water

## Summary
Cardiolipin (CL) is an important component of the inner mitochondrial membrane where it constitutes about 20% of the total lipid composition. It is essential for the optimal function of numerous enzymes that are involved in mitochondrial energy metabolism (Wikipedia). Cardiolipin biosynthesis occurs mainly in the mitochondria, but there also exists an alternative synthesis route for CDP-diacylglycerol that takes place in the endoplasmic reticulum. This second route may supplement this pathway. All membrane-localized enzymes are coloured dark green in the image. First, dihydroxyacetone phosphate (or glycerone phosphate) from glycolysis is used by the cytosolic enzyme glycerol-3-phosphate dehydrogenase [NAD(+)] to synthesize sn-glycerol 3-phosphate. Second, the mitochondrial outer membrane enzyme glycerol-3-phosphate acyltransferase esterifies an acyl-group to the sn-1 position of sn-glycerol 3-phosphate to form 1-acyl-sn-glycerol 3-phosphate (lysophosphatidic acid or LPA). Third, the enzyme 1-acyl-sn-glycerol-3-phosphate acyltransferase converts LPA into phosphatidic acid (PA or 1,2-diacyl-sn-glycerol 3-phosphate) by esterifying an acyl-group to the sn-2 position of the glycerol backbone. PA is then transferred to the inner mitochondrial membrane to continue cardiolipin synthesis. Fourth, magnesium-dependent phosphatidate cytidylyltransferase catalyzes the conversion of PA into CDP-diacylglycerol. Fifth, CDP-diacylglycerol--glycerol-3-phosphate 3-phosphatidyltransferase synthesizes phosphatidylglycerophosphate (PGP). Sixth, phosphatidylglycerophosphatase and protein-tyrosine phosphatase dephosphorylates PGP to form phosphatidylglycerol (PG). Last, cardiolipin synthase catalyzes the synthesis of cardiolipin by transferring a phosphatidyl group from a second CDP-diacylglycerol to PG. It requires a divalent metal cation cofactor.

## References
PMID 16678169, PMID 21173190, PMID 22409430, PMID 18238778, PMID 24549054, PMID 7772607, PMID 14702039, PMID 17974005